# Novobiocin biosynthesis - Mycobacterium avium subsp. avium
KEGG pathway mavm00401
Organism: Mycobacterium avium subsp. avium (Prokaryotes > Bacteria > Actinomycetota > Mycobacterium)
The steps and any description are KEGG's general ones. This genome's genes are matched to them by orthology.
Only part of this genome's gene assignments is listed here.
Class: Metabolism > Biosynthesis of other secondary metabolites

Reactions:
Prephenate => 3-(4-Hydroxyphenyl)pyruvate. Prephenate + NAD+ <=> 3-(4-Hydroxyphenyl)pyruvate + CO2 + NADH + H+ (R01728, EC 1.3.1.12). Catalysed by prephenate dehydrogenase: tyrC (MAA44156_00195).
